KBase model GCF_001547975.1: Valine, leucine and isoleucine degradation
Organism: Mycoplasmopsis arginini
7 reactions.
The model file names no subsystems; reactions are grouped by the subsystem or pathway that their identifiers have in BiGG, VMH, KEGG or MetaCyc, so a group may be only a fragment of its pathway.

- NADH + NH3 + H+ + 4MOP -> H2O + NAD + L-Leucine in the cytosol. L-leucine:NAD+ oxidoreductase(deaminating) (EC 1.4.1.9), no gene assigned.
- HMG-CoA -> H2O + 3-Methylglutaconyl-CoA in the cytosol. (S)-3-Hydroxy-3-methylglutaryl-CoA hydro-lyase (trans-3-methylglutaconyl-CoA-forming) (EC 4.2.1.18), no gene assigned.
- ADP + Phosphate + H+ + 3-Methylglutaconyl-CoA -> ATP + H2CO3 + Dimethylacryloyl-CoA in the cytosol. 3-Methylcrotonoyl-CoA:carbon-dioxide ligase (ADP-forming) (EC 6.4.1.4), no gene assigned.
- NADH + NH3 + H+ + 3-Methyl-2-oxobutanoate -> H2O + NAD + L-Valine in the cytosol. L-Valine:NAD+ oxidoreductase(deaminating) (EC 1.4.1.-, 1.4.1.23, 1.4.1.9), no gene assigned.
- Acetyl-CoA + Propionyl-CoA -> CoA + 2-Methylacetoacetyl-CoA in the cytosol. acetyl-CoA:propanoyl-CoA 2-C-acetyltransferase (EC 2.3.1.16, 2.3.1.9), no gene assigned.
- NADH + H+ + 2-Methylacetoacetyl-CoA -> NAD + 2-methyl-3-hydroxy-butyryl-CoA in the cytosol. (2S,3S)-3-hydroxy-2-methylbutanoyl-CoA:NAD+ oxidoreductase (EC 1.1.1.178, 1.1.1.35), no gene assigned.
- 2-methyl-3-hydroxy-butyryl-CoA -> H2O + Tiglyl-CoA in the cytosol. (2S,3S)-3-Hydroxy-2-methylbutanoyl-CoA hydro-liase (EC 4.2.1.17), no gene assigned.